One subsystem of bin7.fa_assembly.RAST.mdl (vicru93/Community-scale-metabolic-modelling-in-AD), a genome-scale metabolic model of an organism or community that the file does not name: 3 reactions and 2 genes.
The model file names no subsystems; reactions are grouped by the subsystem or pathway that their identifiers have in BiGG, VMH, KEGG or MetaCyc, so a group may be only a fragment of its pathway.

1. citrate oxaloacetate-lyase (forming acetate from the pro-S carboxymethyl group of citrate), EC 4.1.3.6
   Citrate => Acetate + Oxaloacetate  (cytosol)
   Genes: bin7.fa_assembly.RAST.CDS.1756_mRNA and bin7.fa_assembly.RAST.CDS.1756
   Rhea 10761, 10763; KEGG R00362; MetaNetX MNXR96731

2. fumarate reductase, EC 1.3.99.1
   Fumarate + Menaquinol 8 => Succinate + Menaquinone 8  (cytosol)
   MetaNetX MNXR99637

3. fumarate reductase, EC 1.3.99.1
   Fumarate + 2-Demethylmenaquinol 8 => Succinate + 2-Demethylmenaquinone 8  (cytosol)
   MetaNetX MNXR99639

Subsystem: Citric Acid Cycle